Methylglyoxal Metabolism in Escherichia coli O104:H4 (genome 1038927.40)
Subsystem of BiGGr 1038927_40, a genome-scale metabolic model of Escherichia coli O104:H4 (genome 1038927.40). It holds 9 reactions and 10 genes.
The model file names no subsystems; reactions are grouped by the subsystem or pathway that their identifiers have in BiGG, VMH, KEGG or MetaCyc, so a group may be only a fragment of its pathway.

1. methylglyoxal synthase (MGSA), EC 4.2.3.3
   glycerone phosphate(2-) => methylglyoxal + phosphate  (cytosol)
   Genes: IBJIGOLK_04872

2. lactoylglutathione lyase (LGTHL), EC 4.4.1.5
   glutathionate(1-) + methylglyoxal => (R)-S-lactoylglutathionate(1-)  (cytosol)
   Genes: IBJIGOLK_00679

3. hydroxyacylglutathione hydrolase (GLYOX), EC 3.1.2.6
   H2O + (R)-S-lactoylglutathionate(1-) => glutathionate(1-) + hydron + (R)-lactate  (cytosol)
   Genes: IBJIGOLK_04063

4. aldose reductase (methylglyoxal) (ALR2), EC 1.1.1, 1.1.1.-
   hydron + methylglyoxal + NADPH(4-) => hydroxyacetone + NADP(3-)  (cytosol)
   Genes: IBJIGOLK_02300 or IBJIGOLK_04058 or IBJIGOLK_00861 or IBJIGOLK_02291

5. L-Lactaldehyde:NADP+ 1-oxidoreductase (LALDO3), EC 1.1.1.283, 1.2.1.49
   hydron + methylglyoxal + NADPH(4-) => (S)-lactaldehyde + NADP(3-)  (cytosol)

6. D-Lactaldehyde:NAD+ 1-oxidoreductase (LALDO2x), EC 1.1.1.78, 1.1.1.79
   hydron + methylglyoxal + NADH(2-) => (R)-lactaldehyde + NAD(1-)  (cytosol)
   Genes: IBJIGOLK_03327

7. aldose reductase (methylglyoxal) (nadh) (ALR2x)
   hydron + methylglyoxal + NADH(2-) => hydroxyacetone + NAD(1-)  (cytosol)
   Genes: IBJIGOLK_00851

8. glyoxalase III (GLYOX3), EC 4.2.1.130
   H2O + methylglyoxal => hydron + (R)-lactate  (cytosol)
   Genes: IBJIGOLK_01117

9. Aminoacetone:oxygen oxidoreductase(deaminating)(flavin-containing) (AACTOOR), EC 1.4.3.21, 1.4.3.4, 1.4.3.6
   ammonioacetone + H2O + dioxygen => hydrogen peroxide + methylglyoxal + ammonium  (cytosol)

Genes: IBJIGOLK_04872, IBJIGOLK_00679, IBJIGOLK_01117, IBJIGOLK_04063, IBJIGOLK_02300, IBJIGOLK_04058, IBJIGOLK_00861, IBJIGOLK_02291, IBJIGOLK_03327, IBJIGOLK_00851